A KEGG organism pathway
Organism: Cutibacterium acnes hdn-1 (Prokaryotes > Bacteria > Actinomycetota > Cutibacterium)
Genes are placed on KEGG's reference pathway by orthology. The organism may not use every step.
Only part of this genome's gene assignments is listed here.

[Reaction sequence 1]
(1) Pimeloyl-[acyl-carrier protein] => 8-Amino-7-oxononanoate. Pimeloyl-[acyl-carrier protein] + L-Alanine <=> 8-Amino-7-oxononanoate + Acyl-carrier protein + CO2 (R10124, EC 2.3.1.47). Catalysed by 8-amino-7-oxononanoate synthase: TIA1EST1_09165.
(2) New starting compound: Pimeloyl-CoA => 8-Amino-7-oxononanoate. Pimeloyl-CoA + L-Alanine <=> 8-Amino-7-oxononanoate + CoA + CO2 (R03210, EC 2.3.1.47). Catalysed by 8-amino-7-oxononanoate synthase: TIA1EST1_09165.
(3) 8-Amino-7-oxononanoate => 7,8-Diaminononanoate. S-Adenosyl-L-methionine + 8-Amino-7-oxononanoate <=> S-Adenosyl-4-methylthio-2-oxobutanoate + 7,8-Diaminononanoate (R03231, EC 2.6.1.62). Catalysed by adenosylmethionine---8-amino-7-oxononanoate aminotransferase: TIA1EST1_04755.
(4) 7,8-Diaminononanoate => Dethiobiotin. ATP + 7,8-Diaminononanoate + CO2 <=> ADP + Orthophosphate + Dethiobiotin (R03182, EC 6.3.3.3). Catalysed by dethiobiotin synthetase: TIA1EST1_04760.
(5) Dethiobiotin => Biotin. Dethiobiotin + Sulfur donor + 2 S-Adenosyl-L-methionine + 2 e- + 2 H+ <=> Biotin + 2 L-Methionine + 2 5'-Deoxyadenosine (R01078, EC 2.8.1.6). Catalysed by biotin synthase: TIA1EST1_07030.

[Further reactions]
* Malonyl-[acp] methyl ester => 3-Ketoglutaryl-[acp] methyl ester. Malonyl-[acp] methyl ester + Malonyl-[acyl-carrier protein] <=> 3-Ketoglutaryl-[acp] methyl ester + CO2 + Acyl-carrier protein (R10115, EC 2.3.1.179). Catalysed by 3-oxoacyl-[acyl-carrier-protein] synthase II: TIA1EST1_04820.
* 3-Ketoglutaryl-[acp] methyl ester => 3-Hydroxyglutaryl-[acp] methyl ester. 3-Ketoglutaryl-[acp] methyl ester + NADPH + H+ <=> 3-Hydroxyglutaryl-[acp] methyl ester + NADP+ (R10116, EC 1.1.1.100). Catalysed by 3-oxoacyl-[acyl-carrier protein] reductase: TIA1EST1_08930.
* Glutaryl-[acp] methyl ester => 3-Ketopimeloyl-[acp] methyl ester. Glutaryl-[acp] methyl ester + Malonyl-[acyl-carrier protein] <=> 3-Ketopimeloyl-[acp] methyl ester + CO2 + Acyl-carrier protein (R10119, EC 2.3.1.179). Catalysed by 3-oxoacyl-[acyl-carrier-protein] synthase II: TIA1EST1_04820.
* 3-Ketopimeloyl-[acp] methyl ester => 3-Hydroxypimeloyl-[acp] methyl ester. 3-Ketopimeloyl-[acp] methyl ester + NADPH + H+ <=> 3-Hydroxypimeloyl-[acp] methyl ester + NADP+ (R10120, EC 1.1.1.100). Catalysed by 3-oxoacyl-[acyl-carrier protein] reductase: TIA1EST1_08930.
* 8-Amino-7-(carboxyamino)nonanoate => Dethiobiotin. 8-Amino-7-(carboxyamino)nonanoate + ATP <=> Dethiobiotin + ADP + Orthophosphate (R12934, EC 6.3.3.3). Catalysed by dethiobiotin synthetase: TIA1EST1_04760.
* Biotin => Biotinyl-5'-AMP. ATP + Biotin <=> Diphosphate + Biotinyl-5'-AMP (R01074, EC 6.3.4.15). Catalysed by BirA family transcriptional regulator, biotin operon repressor / biotin---[acetyl-CoA-carboxylase] ligase: TIA1EST1_08420.
* Biotinyl-5'-AMP => Holo-[carboxylase]. Biotinyl-5'-AMP + Apo-[carboxylase] <=> AMP + Holo-[carboxylase] (R05145, EC 6.3.4.15). Catalysed by BirA family transcriptional regulator, biotin operon repressor / biotin---[acetyl-CoA-carboxylase] ligase: TIA1EST1_08420.

The pathway described above: Biotin metabolism - Cutibacterium acnes hdn-1
KEGG pathway pacn00780
Class: Metabolism > Metabolism of cofactors and vitamins

[Modules complete in this genome]
* Biotin biosynthesis, pimeloyl-ACP/CoA => biotin (M00123)
* Biotin biosynthesis, BioW pathway, pimelate => pimeloyl-CoA => biotin (M00577)
